AGORA2 Actinobacillus pleuropneumoniae serovar 3 str JL03: Cell wall biosynthesis
Organism: Actinobacillus pleuropneumoniae serovar 3 str JL03
38 reactions and 33 genes.

1. R07384
   CMP + 2 H+ + Plasmenylethanolamine ⇌ 1-Alkenyl-2-acylglycerol + CDP-ethanolamine(1-)  (cytosol)
   Genes: APJL_RS00075 or mraY

2. Ethanolamine ammonia-lyase, EC 4.3.1.7
   Ethanolamine → Acetaldehyde + Ammonium  (cytosol)
   Genes: purB or APJL_RS04080

3. Ethanolamine phosphorylase, EC 4.99.1.-
   Ethanolamine + phosphate → (2-Aminoethyl)phosphonate + Hydrogen peroxide  (cytosol)
   Genes: APJL_RS09555

4. glucosamine-1-phosphate N-acetyltransferase, EC 2.3.1.157
   Acetyl-CoA + D-Glucosamine 1-phosphate → N-Acetyl-D-glucosamine 1-phosphate + CoA + H+  (cytosol)
   Genes: 434271.4.585_5_4.peg

5. glutamine synthetase (uaaAgld), EC 6.3.1.2
   ATP + Ammonium + Undecaprenyl-diphospho-N-acetylmuramoyl-(N-acetylglucosamine)-L-alanyl-D-glutamyl-L-lysyl-D-alanyl-D-alanine → ADP + H+ + phosphate + Undecaprenyl-diphospho-N-acetylmuramoyl-(N-acetylglucosamine)-L-alanyl-D-glutaminyl-L-lysyl-D-alanyl-D-alanine  (cytosol)
   Genes: APJL_RS10045

6. Hexadecanoyl(palmitoyl)-glycerol-3-phosphate O-acyltransferase
   Glycerol 3-phosphate + fa6coa,Iso-C16:0 CoA Isohexadecanoyl-CoA ⇌ 1-hexadecanoyl-sn-glycerol 3-phosphate + CoA  (cytosol)
   Genes: (plsY or APJL_RS05530) or (APJL_RS06770 and APJL_RS07030)

7. phosphoglucosamine mutase, EC 5.4.2.10
   D-Glucosamine 1-phosphate ⇌ D-Glucosamine 6-phosphate  (cytosol)
   Genes: 434271.4.1469_3.peg or 434271.4.588_3.peg

8. Stearoyl-glycerol-3-phosphate O-acyltransferase
   Glycerol 3-phosphate + Stearoyl-CoA (n-C18:0CoA) → 1-octadecanoyl-sn-glycerol 3-phosphate + CoA  (cytosol)
   Genes: (plsY or APJL_RS05530) or (APJL_RS07030 and APJL_RS06770)

9. Tetradecanoyl-CoA(myristoyl)-glycerol-3-phosphate O-acyltransferase
   Glycerol 3-phosphate + Tetradecanoyl-CoA (n-C14:0CoA) ⇌ 1-tetradecanoyl-sn-glycerol 3-phosphate + CoA  (cytosol)
   Genes: (plsY or APJL_RS05530) or (APJL_RS07030 and APJL_RS06770)

10. dTDP-4-amino-4,6-dideoxy-D-glucose transaminase, EC 2.6.1.59
   dTDP-4-dehydro-6-deoxy-alpha-D-glucose(2-) + L-glutamate → 2-Oxoglutarate + dTDP-4-amino-4,6-dideoxy-D-galactose  (cytosol)
   Genes: APJL_RS07960

11. dTDP-4-amino-4,6-dideoxy-D-glucose acetyltransferase, EC 2.3.1.210
   Acetyl-CoA + dTDP-4-amino-4,6-dideoxy-D-galactose → CoA + dTDP-4-acetamido-4,6-dideoxy-D-galactose + H+  (cytosol)
   Genes: APJL_RS07965

12. DTDP-4-Dehydrorhamnose 3, 5-Epimerase, EC 5.1.3.13
   dTDP-4-dehydro-6-deoxy-alpha-D-glucose(2-) → dTDP-4-dehydro-6-deoxy-L-mannose(2-)  (cytosol)

13. myristoyl-lipoteichoic acid synthesis (n=24), linked, N-acetylglucosamine substituted, EC 2.7.8.-
   Myristoyllipoteichoic acid (n=24), linked, unsubstituted + 24 UDP-N-acetyl-alpha-D-glucosamine(2-) ⇌ 24 H+ + Myristoyllipoteichoic acid (n=24), linked, N-acetyl-D-glucosamine + 24 UDP  (cytosol)
   Genes: APJL_RS07985

14. palmitoyl-lipoteichoic acid synthesis (n=24), linked, N-acetylglucosamine substituted, EC 2.7.8.-
   Palmitoyllipoteichoic acid (n=24), linked, unsubstituted + 24 UDP-N-acetyl-alpha-D-glucosamine(2-) ⇌ 24 H+ + Palmitoyllipoteichoic acid (n=24), linked, N-acetyl-D-glucosamine + 24 UDP  (cytosol)
   Genes: APJL_RS07985

15. stearoyl-lipoteichoic acid synthesis (n=24), linked, N-acetylglucosamine substituted, EC 2.7.8.-
   Stearoyllipoteichoic acid (n=24), linked, unsubstituted + 24 UDP-N-acetyl-alpha-D-glucosamine(2-) ⇌ 24 H+ + Stearoyllipoteichoic acid (n=24), linked, N-acetyl-D-glucosamine + 24 UDP  (cytosol)
   Genes: APJL_RS07985

16. anteisopentadecanoyl-lipoteichoic acid synthesis (n=24), linked, N-acetylglucosamine substituted, EC 2.7.8.-
   Anteisopentadecanoyllipoteichoic acid (n=24), linked, unsubstituted + 24 UDP-N-acetyl-alpha-D-glucosamine(2-) ⇌ Anteisopentadecanoyllipoteichoic acid (n=24), linked, N-acetyl-D-glucosamine + 24 H+ + 24 UDP  (cytosol)
   Genes: APJL_RS07985

17. anteisoheptadecanoyl-lipoteichoic acid synthesis (n=24), linked, N-acetylglucosamine substituted, EC 2.7.8.-
   Anteisoheptadecanoyllipoteichoic acid (n=24), linked, unsubstituted + 24 UDP-N-acetyl-alpha-D-glucosamine(2-) ⇌ Anteisoheptadecanoyllipoteichoic acid (n=24), linked, N-acetyl-D-glucosamine + 24 H+ + 24 UDP  (cytosol)
   Genes: APJL_RS07985

18. isotetradecanoyl-lipoteichoic acid synthesis (n=24), linked, N-acetylglucosamine substituted, EC 2.7.8.-
   Isotetradecanoyllipoteichoic acid (n=24), linked, unsubstituted + 24 UDP-N-acetyl-alpha-D-glucosamine(2-) ⇌ 24 H+ + Isotetradecanoyllipoteichoic acid (n=24), linked, N-acetyl-D-glucosamine + 24 UDP  (cytosol)
   Genes: APJL_RS07985

19. isopentadecanoyl-lipoteichoic acid synthesis (n=24), linked, N-acetylglucosamine substituted, EC 2.7.8.-
   Isopentadecanoyllipoteichoic acid (n=24), linked, unsubstituted + 24 UDP-N-acetyl-alpha-D-glucosamine(2-) ⇌ 24 H+ + Isopentadecanoyllipoteichoic acid (n=24), linked, N-acetyl-D-glucosamine + 24 UDP  (cytosol)
   Genes: APJL_RS07985

20. isohexadecanoyl-lipoteichoic acid synthesis (n=24), linked, N-acetylglucosamine substituted, EC 2.7.8.-
   Isohexadecanoyllipoteichoic acid (n=24), linked, unsubstituted + 24 UDP-N-acetyl-alpha-D-glucosamine(2-) ⇌ 24 H+ + Isohexadecanoyllipoteichoic acid (n=24), linked, N-acetyl-D-glucosamine + 24 UDP  (cytosol)
   Genes: APJL_RS07985

21. isoheptadecanoyl-lipoteichoic acid synthesis (n=24), linked, N-acetylglucosamine substituted, EC 2.7.8.-
   Isoheptadecanoyllipoteichoic acid (n=24), linked, unsubstituted + 24 UDP-N-acetyl-alpha-D-glucosamine(2-) ⇌ 24 H+ + Isoheptadecanoyllipoteichoic acid (n=24), linked, N-acetyl-D-glucosamine + 24 UDP  (cytosol)
   Genes: APJL_RS07985

22. UDP-N-acetylenolpyruvoylglucosamine reductase, EC 1.1.1.158
   H+ + NADPH + UDP-N-acetyl-3-O-(1-carboxyvinyl)-D-glucosamine → NADP+ + UDP-N-acetylmuramate  (cytosol)
   Genes: APJL_RS09590 or WP_043947979.1

23. UDP-N-acetylmuramoyl-L-alanine synthetase, EC 6.3.2.8
   L-alanine + ATP + UDP-N-acetylmuramate → ADP + H+ + phosphate + UDP-N-acetylmuramoyl-L-alanine  (cytosol)
   Genes: APJL_RS00095 or (WP_012263026.1 or bioD)

24. UDP-N-acetylmuramoyl-L-alanyl-D-glutamate synthetase, EC 6.3.2.9
   ATP + D-Glutamate + UDP-N-acetylmuramoyl-L-alanine → ADP + H+ + phosphate + UDP-N-acetylmuramoyl-L-alanyl-D-glutamate  (cytosol)
   Genes: APJL_RS00080 or WP_005603025.1

25. UDP-N-acetylmuramoyl-L-alanyl-D-glutamate:L-lysine ligase
   ATP + L-lysine + UDP-N-acetylmuramoyl-L-alanyl-D-glutamate ⇌ ADP + H+ + phosphate + UDP-N-acetylmuramoyl-L-alanyl-alpha-D-glutamyl-L-lysine  (cytosol)
   Genes: APJL_RS00570 or WP_005603300.1

26. UDP-N-acetylmuramoyl-L-alanyl-D-glutamyl-meso-2,6-diaminopimelate synthetase, EC 6.3.2.13
   meso-2,6-Diaminoheptanedioate + ATP + UDP-N-acetylmuramoyl-L-alanyl-D-glutamate → ADP + H+ + phosphate + UDP-N-acetylmuramoyl-L-alanyl-D-gamma-glutamyl-meso-2,6-diaminopimelate  (cytosol)
   Genes: APJL_RS00065

27. UDP-N-acetylmuramoyl-L-alanyl-D-glutamyl-meso-2,6-diaminopimeloyl-D-alanyl-D-alanine synthetase, EC 6.3.2.15
   D-Alanyl-D-alanine + ATP + UDP-N-acetylmuramoyl-L-alanyl-D-gamma-glutamyl-meso-2,6-diaminopimelate → ADP + H+ + phosphate + UDP-N-acetylmuramoyl-L-alanyl-D-glutamyl-meso-2,6-diaminopimeloyl-D-alanyl-D-alanine  (cytosol)

28. phospho-N-acetylmuramoyl-pentapeptide-transferase (meso-2,6-diaminopimelate), EC 2.7.8.13
   Undecaprenyl phosphate + UDP-N-acetylmuramoyl-L-alanyl-D-glutamyl-meso-2,6-diaminopimeloyl-D-alanyl-D-alanine → Undecaprenyl-diphospho-N-acetylmuramoyl-L-alanyl-D-glutamyl-meso-2,6-diaminopimeloyl-D-alanyl-D-alanine + UMP  (cytosol)
   Genes: mraY or APJL_RS00075

29. UDP-N-acetylglucosamine-N-acetylmuramyl-(pentapeptide)pyrophosphoryl-undecaprenol N-acetylglucosamine transferase, EC 2.4.1.227
   UDP-N-acetyl-alpha-D-glucosamine(2-) + Undecaprenyl-diphospho-N-acetylmuramoyl-L-alanyl-D-glutamyl-meso-2,6-diaminopimeloyl-D-alanyl-D-alanine → H+ + Undecaprenyl-diphospho-N-acetylmuramoyl-(N-acetylglucosamine)-L-ala-D-glu-meso-2,6-diaminopimeloyl-D-ala-D-ala + UDP  (cytosol)
   Genes: WP_005618675.1 or APJL_RS00090

30. glutamine synthetase (uaagmda), EC 6.3.1.2
   ATP + Ammonium + Undecaprenyl-diphospho-N-acetylmuramoyl-(N-acetylglucosamine)-L-ala-D-glu-meso-2,6-diaminopimeloyl-D-ala-D-ala → ADP + H+ + phosphate + Undecaprenyl-diphospho-N-acetylmuramoyl-(N-acetylglucosamine)-L-alanyl-D-glutaminyl-meso-2,6-diaminopimeloyl-D-alanyl-D-alanine  (cytosol)
   Genes: APJL_RS10045

31. Peptidoglycan subunit synthesis
   Peptidoglycan polymer (n-1 subunits) + H+ + Undecaprenyl-diphospho-N-acetylmuramoyl-(N-acetylglucosamine)-L-ala-D-glu-meso-2,6-diaminopimeloyl-D-ala-D-ala → Peptidoglycan polymer (n subunits) + CO2 + Undecaprenyl diphosphate  (cytosol)
   Genes: APJL_RS09400 or APJL_RS01000

32. undecaprenyl-diphosphatase, EC 3.6.1.27
   H2O + Undecaprenyl diphosphate → H+ + phosphate + Undecaprenyl phosphate  (cytosol)

33. UDP-N-acetylglucosamine:undecaprenylphosphate N-acetylglucosamine -1-phosphate transferase, EC 2.7.8.33
   UDP-N-acetyl-alpha-D-glucosamine(2-) + Undecaprenyl phosphate → UMP + Undecaprenyl diphospho N-acetyl-glucosamine  (cytosol)
   Genes: APJL_RS07985

34. phospho-N-acetylmuramoyl-pentapeptide-transferase (gamma-glutamate), EC 2.7.8.13
   UDP-N-acetylmuramoyl-L-alanyl-gamma-D-glutamyl-L-lysyl-D-alanyl-D-alanine + Undecaprenyl phosphate → Undecaprenyl-diphospho-N-acetylmuramoyl-L-alanyl-gamma-D-glutamyl-L-lysyl-D-alanyl-D-alanine + UMP  (cytosol)
   Genes: mraY or APJL_RS00075

35. UDP-N-acetylglucosamine-N-acetylmuramyl-(pentapeptide)pyrophosphoryl-undecaprenol N-acetylglucosamine transferase, EC 2.4.1.227
   Undecaprenyl-diphospho-N-acetylmuramoyl-L-alanyl-gamma-D-glutamyl-L-lysyl-D-alanyl-D-alanine + UDP-N-acetyl-alpha-D-glucosamine(2-) → H+ + Undecaprenyl-diphospho-N-acetylmuramoyl-(N-acetylglucosamine)-L-alanyl-gamma-D-glutamyl-L-lysyl-D-alanyl-D-alanine + UDP  (cytosol)
   Genes: APJL_RS00090 or WP_005618675.1

36. glutamine synthetase (uaaGgla), EC 6.3.1.2
   ATP + Ammonium + Undecaprenyl-diphospho-N-acetylmuramoyl-(N-acetylglucosamine)-L-alanyl-gamma-D-glutamyl-L-lysyl-D-alanyl-D-alanine → ADP + H+ + phosphate + Undecaprenyl-diphospho-N-acetylmuramoyl-(N-acetylglucosamine)-L-alanyl-D-isoglutaminyl-L-lysyl-D-alanyl-D-alanine  (cytosol)
   Genes: APJL_RS10045

37. Undecaprenyl diphosphate synthase, EC 2.5.1.31
   Farnesyl diphosphate + 8 Isopentenyl diphosphate → 8 Diphosphate + Undecaprenyl diphosphate  (cytosol)
   Genes: APJL_RS02165

38. URFGTT, EC 2.1.1.-
   2-Octaprenyl-6-methoxy-1,4-benzoquinone + S-Adenosyl-L-methionine → 2-Octaprenyl-3-methyl-6-methoxy-1,4-benzoquinone + S-Adenosyl-L-homocysteine + H+  (cytosol)
   Genes: 434271.4.2022_13.peg or 434271.4.768_13.peg

Genes: APJL_RS07985, APJL_RS00570, WP_005603300.1, APJL_RS00075, mraY, purB, APJL_RS04080, APJL_RS09555, 434271.4.585_5_4.peg, APJL_RS10045, plsY, APJL_RS05530, APJL_RS06770, APJL_RS07030, APJL_RS09400, APJL_RS01000, 434271.4.1469_3.peg, 434271.4.588_3.peg, APJL_RS07965, APJL_RS07960, APJL_RS00065, APJL_RS00090, WP_005618675.1, APJL_RS00080, WP_005603025.1, APJL_RS00095, WP_012263026.1, bioD, APJL_RS09590, WP_043947979.1, APJL_RS02165, 434271.4.2022_13.peg, 434271.4.768_13.peg